One subsystem of jmc_EC_iJO_KO (jeremymchacon/comets_protocols), a genome-scale metabolic model of an organism or community that the file does not name: 10 reactions.
The model file names no subsystems; reactions are grouped by the subsystem or pathway that their identifiers have in BiGG, VMH, KEGG or MetaCyc, so a group may be only a fragment of its pathway.

1. Phosphoribosylpyrophosphate synthetase, EC 2.7.6.1
   ATP C10H12N5O13P3 + Alpha-D-Ribose 5-phosphate <-> AMP C10H12N5O7P + H+ + 5-Phospho-alpha-D-ribose 1-diphosphate  (cytosol)

2. ATP phosphoribosyltransferase, EC 2.4.2.17
   ATP C10H12N5O13P3 + 5-Phospho-alpha-D-ribose 1-diphosphate -> 1-(5-Phosphoribosyl)-ATP + Diphosphate  (cytosol)

3. Phosphoribosyl-ATP pyrophosphatase, EC 3.6.1.31
   H2O + 1-(5-Phosphoribosyl)-ATP -> 1-(5-Phosphoribosyl)-AMP + H+ + Diphosphate  (cytosol)

4. Phosphoribosyl-AMP cyclohydrolase, EC 3.5.4.19
   H2O + 1-(5-Phosphoribosyl)-AMP -> 1-(5-Phosphoribosyl)-5-[(5-phosphoribosylamino)methylideneamino]imidazole-4-carboxamide  (cytosol)

5. 1-(5-phosphoribosyl)-5-[(5-phosphoribosylamino)methylideneamino)imidazole-4-carboxamide isomerase, EC 5.3.1.16
   1-(5-Phosphoribosyl)-5-[(5-phosphoribosylamino)methylideneamino]imidazole-4-carboxamide <-> 5-[(5-phospho-1-deoxyribulos-1-ylamino)methylideneamino]-1-(5-phosphoribosyl)imidazole-4-carboxamide  (cytosol)

6. Imidazole-glycerol-3-phosphate synthase, EC 2.4.2.-, 4.1.3.-, 4.3.2.
   5-[(5-phospho-1-deoxyribulos-1-ylamino)methylideneamino]-1-(5-phosphoribosyl)imidazole-4-carboxamide + gln-L -> D-erythro-1-(Imidazol-4-yl)glycerol 3-phosphate + 5-Amino-1-(5-Phospho-D-ribosyl)imidazole-4-carboxamide + glu-L + H+  (cytosol)

7. Imidazoleglycerol-phosphate dehydratase, EC 4.2.1.19
   D-erythro-1-(Imidazol-4-yl)glycerol 3-phosphate -> H2O + 3-(Imidazol-4-yl)-2-oxopropyl phosphate  (cytosol)

8. Histidinol-phosphate transaminase, EC 2.6.1.9
   3-(Imidazol-4-yl)-2-oxopropyl phosphate + glu-L -> L-Histidinol phosphate + 2-Oxoglutarate  (cytosol)

9. Histidinol-phosphatase, EC 3.1.3.15
   H2O + L-Histidinol phosphate -> L-Histidinol + Phosphate  (cytosol)

10. Histidinol dehydrogenase, EC 1.1.1.23
   L-Histidinol + H2O + 2 Nicotinamide adenine dinucleotide -> 3 H+ + his-L + 2 Nicotinamide adenine dinucleotide - reduced  (cytosol)

Subsystem: Histidine metabolism